MetaCyc:D-galactose detoxification in Arabidopsis thaliana
Subsystem of Model Exported from COBRA Toolbox (emilpaulitz/PCM), a genome-scale metabolic model of Arabidopsis thaliana. It holds 3 reactions and 7 genes.

- UDP-Glucose <-> UDP-alpha-D-galactose in the chloroplast. UDPG epimerase (EC 5.1.3.2), encoded by lcl_NC_003071.7_prot_NP_181441.3_5785. KEGG R00291.
- Uridine triphosphate + alpha-D-Galactose 1-phosphate <-> Diphosphate, Pyrophosphate + UDP-alpha-D-galactose + H+, proton in the chloroplast. UTP:alpha-D-galactose-1-phosphate uridylyltransferase (EC 2.7.7.10, 2.7.7.64), encoded by Potri.002G077400 or Potri.005G183200 or Potri.019G034400 or Potri.006G233200. Evidence and GPR from Uniprot or BRENDA
- Adenosine 5-triphosphate + H+, proton + alpha-D-Galactose <-> Adenosine 5-diphosphate + alpha-D-Galactose 1-phosphate in the chloroplast. ATP:alpha-D-galactose 1-phosphotransferase (EC 2.7.1.6), encoded by Potri.008G102800 or Potri.010G148100. Evidence and GPR from Uniprot or BRENDA

Genes: lcl_NC_003071.7_prot_NP_181441.3_5785, Potri.008G102800, Potri.010G148100, Potri.002G077400, Potri.005G183200, Potri.019G034400, Potri.006G233200